One subsystem of Path2Models BMID000000142807, a genome-scale metabolic model of Lactobacillus brevis KB290: 10 reactions and 7 genes.
The model assigns no subsystems; reactions are grouped by the KEGG pathway of their KEGG reaction, so a group may be only a fragment of its pathway. Arrows are two-way because the pipeline did not curate directions.

1. 4-(2-carboxyphenyl)-4-oxobutanoyl-CoA dehydratase (cyclizing), EC 4.1.3.36
   H2O + 1,4-dihydroxy-2-naphthoyl-CoA(4-) ⇌ H(+) + 4-(2'-carboxyphenyl)-4-oxobutyryl-CoA  (intracellular)
   Genes: LVISKB_0063

2. O-Succinylbenzoate:CoA ligase (AMP-forming), EC 6.2.1.26
   diphosphate(3-) + AMP + 4-(2'-carboxyphenyl)-4-oxobutyryl-CoA ⇌ CoA + 2-succinatobenzoate + ATP  (intracellular)
   Genes: LVISKB_0064

3. 4-hydroxy-3-polyprenylbenzoate carboxy-lyase, EC 4.1.1.-
   H(+) + 4-Hydroxy-3-polyprenylbenzoate ⇌ CO(2) + 2-Polyprenylphenol  (intracellular)
   Genes: LVISKB_1971 or LVISKB_1972

4. 3-octaprenyl-4-hydroxybenzoate carboxy-lyase, EC 4.1.1.-
   H(+) + 4-hydroxy-3-octaprenylbenzoate ⇌ CO(2) + 2-octaprenylphenol  (intracellular)
   Genes: LVISKB_1971 or LVISKB_1972

5. all-trans-polyprenyl diphosphate:1,4-dihydroxy-2-naphthoate polyprenyltransferase, EC 2.5.1.74
   1,4-dihydroxy-2-naphthoate + all-trans-Octaprenyl diphosphate ⇌ diphosphate(3-) + CO(2) + 2-Demethylmenaquinone  (intracellular)
   Genes: LVISKB_1562 or LVISKB_2354

6. S-adenosyl-L-methione:demethylmenaquinone methyltransferase, EC 2.1.1.163
   H(+) + S-adenosyl-L-homocysteine + Menaquinone ⇌ S-adenosyl-L-methionine + 2-Demethylmenaquinone  (intracellular)
   Genes: LVISKB_1905

7. R06859, EC 2.1.1.163
   H(+) + Phylloquinone + S-adenosyl-L-homocysteine ⇌ S-adenosyl-L-methionine + demethylphylloquinone  (intracellular)
   Genes: LVISKB_1905

8. R06858, EC 2.5.1.-
   1,4-dihydroxy-2-naphthoate + Phytyl diphosphate ⇌ diphosphate(3-) + CO(2) + demethylphylloquinone  (intracellular)
   Genes: LVISKB_1562 or LVISKB_2354

9. R08774, EC 2.1.1.201
   S-adenosyl-L-homocysteine + 2-Polyprenyl-3-methyl-6-methoxy-1,4-benzoquinone ⇌ S-adenosyl-L-methionine + 2-Polyprenyl-6-methoxy-1,4-benzoquinone  (intracellular)
   Genes: LVISKB_1905

10. methyltransferase, EC 2.1.1.163, 2.1.1.201
   H(+) + S-adenosyl-L-homocysteine + 2-Octaprenyl-3-methyl-6-methoxy-1,4-benzoquinone ⇌ S-adenosyl-L-methionine + 6-methoxy-2-octaprenyl-1,4-benzoquinone  (intracellular)
   Genes: LVISKB_1905

Genes: LVISKB_0063, LVISKB_0064, LVISKB_1971, LVISKB_1972, LVISKB_1905, LVISKB_1562, LVISKB_2354

Subsystem: Ubiquinone and other terpenoid-quinone biosynthesis